Tyrosine metabolism in Enterococcus faecium E8sv3
Subsystem of AGORA2 Enterococcus faecium E8sv3, a genome-scale metabolic model of Enterococcus faecium E8sv3, version 2.01. It holds 5 reactions and 8 genes.

reaction | equation | compartment | EC | gene rule | PMID
3-Hydroxy-L-Tyrosine Carboxy-Lyase | L-dopa + H+ -> CO2 + Dopamine | cytosol | 4.1.1.28 | 1157443.3.317.peg or 1157443.3.384.peg | -
prephenate dehydrogenase | NAD+ + Prephenate -> 3-(4-hydroxyphenyl)pyruvate + CO2 + NADH | cytosol | 1.3.1.12 | 1157443.3.1148_15.peg | -
Tyrosine Transaminase | 2-Oxoglutarate + L-tyrosine <-> 3-(4-hydroxyphenyl)pyruvate + L-glutamate | cytosol | 2.6.1.1, 2.6.1.5, 2.6.1.57, 2.6.1.9 | 1157443.3.1969_21.peg or 1157443.3.519_21.peg or 1157443.3.716_21.peg or 1157443.3.863_21.peg | -
PrephenateNADP+ oxidoreductase(decarboxylating) | NADP+ + Prephenate -> 3-(4-hydroxyphenyl)pyruvate + CO2 + NADPH | cytosol | 1.3.1.13 | SI5_RS08770 | -
L-Tyrosine Carboxy-Lyase | H+ + L-tyrosine -> CO2 + Tyramine | cytosol | 4.1.1.25, 4.1.1.28 | 1157443.3.317.peg or 1157443.3.384.peg | -

Genes: 1157443.3.317.peg, 1157443.3.384.peg, 1157443.3.1148_15.peg, SI5_RS08770, 1157443.3.1969_21.peg, 1157443.3.519_21.peg, 1157443.3.716_21.peg, 1157443.3.863_21.peg